Cardiolipin Biosynthesis CL(a-13:0/i-21:0/a-15:0/i-17:0)[rac] (SMP0529049)

Organism: Mus musculus
Category: Metabolite Pathway / Metabolic

Reactions among these elements
1. Dihydroxyacetone phosphate + NADH => Glycerol 3-phosphate + NAD; catalyst: Glycerol-3-phosphate dehydrogenase [NAD(+)], cytoplasmic (Gpd1)
2. Anteisotridecanoyl-CoA + Glycerol 3-phosphate => Coenzyme A + LysoPA(a-13:0/0:0); catalyst: Glycerol-3-phosphate acyltransferase
3. LysoPA(a-13:0/0:0) + Isoheneicosanoyl-CoA => PA(a-13:0/i-21:0) + Coenzyme A; catalyst: 1-Acyl-sn-glycerol-3-phosphate acyltransferase epsilon
4. Cytidine triphosphate + PA(a-13:0/i-21:0) => Pyrophosphate + CDP-DG(a-13:0/i-21:0); catalyst: Phosphatidate cytidylyltransferase 2
5. CDP-DG(a-13:0/i-21:0) + Glycerol 3-phosphate => PGP(a-13:0/i-21:0) + Cytidine monophosphate; catalyst: CDP-diacylglycerol--glycerol-3-phosphate 3-phosphatidyltransferase, mitochondrial

Proteins
Glycerol-3-phosphate dehydrogenase [NAD(+)], cytoplasmic (Gpd1, P13707); Glycerol-3-phosphate dehydrogenase [NAD(+)], cytoplasmic (Gpd1, Q5DTS5); 1-Acyl-sn-glycerol-3-phosphate acyltransferase epsilon (Agpat5, Q9D1E8); 1-acyl-sn-glycerol-3-phosphate acyltransferase epsilon (Agpat5, Q8CGN6); Phosphatidate cytidylyltransferase 2 (Cds2, Q99L43); Phosphatidate cytidylyltransferase 2 (Cds2, Q6NSU1); CDP-diacylglycerol--glycerol-3-phosphate 3-phosphatidyltransferase, mitochondrial (Pgs1, Q8BHF7); CDP-diacylglycerol--glycerol-3-phosphate 3-phosphatidyltransferase, mitochondrial (Pgs1, Q8R4R7); Phosphatidylglycerophosphatase and protein-tyrosine phosphatase 1 (Ptpmt1, Q66GT5); Phosphatidylglycerophosphatase and protein-tyrosine phosphatase 1 (Ptpmt1, Q9D622); Glycerol-3-phosphate acyltransferase; Cardiolipin synthase

Genes in the diagram
Gpam, Crls1

Metabolites
Anteisotridecanoyl-CoA; CDP-DG(a-13:0/i-21:0); CDP-DG(a-15:0/i-17:0); Coenzyme A; Cytidine monophosphate; Cytidine triphosphate; Dihydroxyacetone phosphate; Glycerol 3-phosphate; Hydrogen Ion; Isoheneicosanoyl-CoA; LysoPA(a-13:0/0:0); NAD; NADH; PA(a-13:0/i-21:0); PG(16:0/16:0); PGP(a-13:0/i-21:0); Phosphate; Pyrophosphate; Water

Description
Cardiolipin (CL) is an important component of the inner mitochondrial membrane where it constitutes about 20% of the total lipid composition. It is essential for the optimal function of numerous enzymes that are involved in mitochondrial energy metabolism (Wikipedia). Cardiolipin biosynthesis occurs mainly in the mitochondria, but there also exists an alternative synthesis route for CDP-diacylglycerol that takes place in the endoplasmic reticulum. This second route may supplement this pathway. All membrane-localized enzymes are coloured dark green in the image. First, dihydroxyacetone phosphate (or glycerone phosphate) from glycolysis is used by the cytosolic enzyme glycerol-3-phosphate dehydrogenase [NAD(+)] to synthesize sn-glycerol 3-phosphate. Second, the mitochondrial outer membrane enzyme glycerol-3-phosphate acyltransferase esterifies an acyl-group to the sn-1 position of sn-glycerol 3-phosphate to form 1-acyl-sn-glycerol 3-phosphate (lysophosphatidic acid or LPA). Third, the enzyme 1-acyl-sn-glycerol-3-phosphate acyltransferase converts LPA into phosphatidic acid (PA or 1,2-diacyl-sn-glycerol 3-phosphate) by esterifying an acyl-group to the sn-2 position of the glycerol backbone. PA is then transferred to the inner mitochondrial membrane to continue cardiolipin synthesis. Fourth, magnesium-dependent phosphatidate cytidylyltransferase catalyzes the conversion of PA into CDP-diacylglycerol. Fifth, CDP-diacylglycerol--glycerol-3-phosphate 3-phosphatidyltransferase synthesizes phosphatidylglycerophosphate (PGP). Sixth, phosphatidylglycerophosphatase and protein-tyrosine phosphatase dephosphorylates PGP to form phosphatidylglycerol (PG). Last, cardiolipin synthase catalyzes the synthesis of cardiolipin by transferring a phosphatidyl group from a second CDP-diacylglycerol to PG. It requires a divalent metal cation cofactor.

References
PMID 3027100, PMID 3755721, PMID 3015943, PMID 1721057, PMID 16682971, PMID 16141072